filtered-Reactions.tbl (DriesClose/Validation-PaRMMoSaHN): nitrate reduction IX (dissimilatory)
Organism: an organism or community that the file does not name
7 reactions and 1 gene.

reaction | equation | compartment | EC | gene rule | PMID
rxn05739_c0: glycerol-3-phosphate dehydrogenase (menaquinone 7) | Glycerol-3-phosphate + Menaquinone 7 => Glycerone-phosphate + mql7 | cytosol | 1.1.5.3 | MAHDIM_07115 | -
rxn08556_c0: sn-glycerol 3-phosphate:ubiquinone-8 oxidoreductase | Glycerol-3-phosphate + Ubiquinone-8 => Glycerone-phosphate + Ubiquinol-8 | cytosol | 1.1.5.3 | MAHDIM_07115 | -
rxn08557_c0: glycerol-3-phosphate dehydrogenase (menaquinone-8) | Glycerol-3-phosphate + Menaquinone 8 => Glycerone-phosphate + Menaquinol 8 | cytosol | 1.1.5.3 | MAHDIM_07115 | -
rxn08558_c0: anaerobic glycerol-3-phosphate dehydrogenase | Glycerol-3-phosphate + 2-Demethylmenaquinone 8 => Glycerone-phosphate + 2-Demethylmenaquinol 8 | cytosol | 1.1.5.3 | MAHDIM_07115 | -
rxn13709_c0: glycerol-3-phosphate dehydrogenase (methylmenaquinone 7) | Glycerol-3-phosphate + methylmenaquinone 7 => Glycerone-phosphate + methymenaquinol 7 | cytosol | 1.1.5.3 | MAHDIM_07115 | -
rxn14017_c0: sn-glycerol 3-phosphate:ubiquinone oxidoreductase | Glycerol-3-phosphate + Q => Glycerone-phosphate + QH2 | cytosol | 1.1.5.3 | MAHDIM_07115 | -
rxn14229_c0: sn-glycerol 3-phosphate:quinone oxidoreductase | Glycerol-3-phosphate + Chinone => Glycerone-phosphate + Quinol | cytosol | 1.1.5.3 | MAHDIM_07115 | -